One subsystem of SRR9220351.asm1 (Gibbons-Lab/2021_microbiome_course_data), a genome-scale metabolic model of an organism or community that the file does not name: 7 reactions and 9 genes.
The model file names no subsystems; reactions are grouped by the subsystem or pathway that their identifiers have in BiGG, VMH, KEGG or MetaCyc, so a group may be only a fragment of its pathway.

- Glycine + H+ + Succinyl-CoA ⇌ 5-Amino-4-oxopentanoate + CO2 + CoA in the cytosol. ALAS, no gene assigned.
- Choline + NADP+ → Betaine aldehyde + H+ + NADPH in the cytosol. CHOLD3, encoded by k141_99_11.
- Betaine aldehyde + H2O + NAD+ → Glycine betaine + 2 H+ + NADH in the cytosol. Betaine-aldehyde dehydrogenase (EC 1.2.1.8), encoded by k141_175_20.
- Hydrogen sulfide + L-Serine ⇌ L-Cysteine + H2O in the cytosol. L-cysteine (EC 4.2.1.22, 4.4.1.1), encoded by k141_142_4.
- Glycine + H+ + Lipoylprotein S2X → S Aminomethyldihydrolipoylprotein CH6NS2X + CO2 in the cytosol. Glycine-cleavage complex (EC 1.4.4.2), encoded by k141_33_58 or (k141_200_53 and k141_33_58).
- 2-Oxobutanoate + CoA + NAD+ → CO2 + NADH + Propanoyl-CoA in the cytosol. 2-Oxobutanoate dehydrogenase, cytosolic, encoded by (k141_200_54 and k141_200_55 and k141_200_56) or (k141_200_53 and k141_200_54 and k141_200_55 and k141_200_56).
- L-Serine ⇌ D-Serine in the cytosol. Serine racemase (EC 5.1.1.10, 5.1.1.18), encoded by k141_124_7.

Subsystem: Glycine, serine and threonine metabolism